Purine metabolism - Chlamydia trachomatis RC-F(s)/342
KEGG pathway ctfs00230
Organism: Chlamydia trachomatis RC-F(s)/342 (Prokaryotes > Bacteria > Chlamydiota > Chlamydia)
Projected from a reference pathway through KEGG orthologs, so not all of it need apply to this organism.
Class: Metabolism > Nucleotide metabolism

[Deoxyribonucleotide biosynthesis, ADP/GDP/CDP/UDP => dATP/dGTP/dCTP/dUTP (module M00053, complete in this genome)]
1. ADP => dADP. dADP + Thioredoxin disulfide + H2O <=> Thioredoxin + ADP (R02017, EC 1.17.4.1). Catalysed by ribonucleoside-diphosphate reductase alpha chain: CTRC342_04620; ribonucleoside-diphosphate reductase beta chain: CTRC342_04625.
2. dADP <=> dATP. ATP + dADP <=> ADP + dATP (R01137, EC 2.7.4.6). Catalysed by nucleoside-diphosphate kinase: ndk (CTRC342_02685).
3. New starting compound: GDP => dGDP. dGDP + Thioredoxin disulfide + H2O <=> GDP + Thioredoxin (R02019, EC 1.17.4.1). Catalysed by ribonucleoside-diphosphate reductase alpha chain: CTRC342_04620; ribonucleoside-diphosphate reductase beta chain: CTRC342_04625.
4. dGDP <=> dGTP. ATP + dGDP <=> ADP + dGTP (R01857, EC 2.7.4.6). Catalysed by nucleoside-diphosphate kinase: ndk.
5. New starting compound: CDP => dCDP. dCDP + Thioredoxin disulfide + H2O <=> Thioredoxin + CDP (R02024, EC 1.17.4.1). Catalysed by ribonucleoside-diphosphate reductase alpha chain: CTRC342_04620; ribonucleoside-diphosphate reductase beta chain: CTRC342_04625.
6. dCDP => dCTP. ATP + dCDP <=> ADP + dCTP (R02326, EC 2.7.4.6). Catalysed by nucleoside-diphosphate kinase: ndk.
7. New starting compound: UDP => dUDP. dUDP + Thioredoxin disulfide + H2O <=> Thioredoxin + UDP (R02018, EC 1.17.4.1). Catalysed by ribonucleoside-diphosphate reductase alpha chain: CTRC342_04620; ribonucleoside-diphosphate reductase beta chain: CTRC342_04625.
8. dUDP => dUTP. ATP + dUDP <=> ADP + dUTP (R02331, EC 2.7.4.6). Catalysed by nucleoside-diphosphate kinase: ndk.

[Adenine ribonucleotide degradation, AMP => Urate (module M00958, partly present)]
1. AMP => IMP. Reaction R00181. No gene is listed for this step.
2. IMP => Inosine. IMP + H2O <=> Inosine + Orthophosphate (R01126, EC 3.1.3.5). Catalysed by 5'/3'-nucleotidase: surE (CTRC342_01155).
3. From the substrate of step 1: AMP => Adenosine. AMP + H2O <=> Adenosine + Orthophosphate (R00183, EC 3.1.3.5). Catalysed by 5'/3'-nucleotidase: surE.
4. Adenosine => Inosine. Adenosine + H2O <=> Inosine + Ammonia (R01560, EC 3.5.4.4). Catalysed by purine-nucleoside/S-methyl-5'-thioadenosine phosphorylase / adenosine deaminase: CTRC342_00295.
5. Inosine <=> Hypoxanthine. Inosine + Orthophosphate <=> Hypoxanthine + alpha-D-Ribose 1-phosphate (R01863, EC 2.4.2.1). Catalysed by purine-nucleoside/S-methyl-5'-thioadenosine phosphorylase / adenosine deaminase: CTRC342_00295.
6. Hypoxanthine => Xanthine. Reaction R01768 or R01769. No gene is listed for this step.
7. Xanthine => Urate. Reaction R02103 or R02107. No gene is listed for this step.

[Adenine ribonucleotide biosynthesis, IMP => ADP,ATP (module M00049, partly present)]
1. IMP => N6-(1,2-Dicarboxyethyl)-AMP. Reaction R01135. No gene is listed for this step.
2. N6-(1,2-Dicarboxyethyl)-AMP => AMP. Reaction R01083. No gene is listed for this step.
3. AMP <=> ADP. ATP + AMP <=> 2 ADP (R00127, EC 2.7.4.3). Catalysed by adenylate kinase: adk (CTRC342_00685).
4. ADP <=> ATP. ATP + NDP <=> ADP + Nucleoside triphosphate (R00331, EC 2.7.4.6). Catalysed by nucleoside-diphosphate kinase: ndk.

[Guanine ribonucleotide biosynthesis, IMP => GDP,GTP (module M00050, partly present)]
1. IMP => Xanthosine 5'-phosphate. Reaction R01130. No gene is listed for this step.
2. Xanthosine 5'-phosphate => GMP. Reaction R01230 or R01231. No gene is listed for this step.
3. GMP <=> GDP. ATP + GMP <=> ADP + GDP (R00332, EC 2.7.4.8). Catalysed by guanylate kinase: gmk (CTRC342_00160).
4. GDP <=> GTP. ATP + GDP <=> ADP + GTP (R00330, EC 2.7.4.6). Catalysed by nucleoside-diphosphate kinase: ndk.

[Guanine ribonucleotide degradation, GMP => Urate (module M00959, partly present)]
1. GMP => Guanosine. GMP + H2O <=> Guanosine + Orthophosphate (R01227, EC 3.1.3.5). Catalysed by 5'/3'-nucleotidase: surE.
2. Guanosine <=> Guanine. Guanosine + Orthophosphate <=> Guanine + alpha-D-Ribose 1-phosphate (R02147, EC 2.4.2.1). Catalysed by purine-nucleoside/S-methyl-5'-thioadenosine phosphorylase / adenosine deaminase: CTRC342_00295.
3. Guanine => Xanthine. Reaction R01676. No gene is listed for this step.
4. Xanthine => Urate. Reaction R02103 or R02107. No gene is listed for this step.

[Further reactions]
AMP => Adenine. AMP + H2O <=> Adenine + D-Ribose 5-phosphate (R00182, EC 3.2.2.4). Catalysed by AMP nucleosidase: CTRC342_04205.
dAMP <=> dADP. ATP + dAMP <=> ADP + dADP (R01547, EC 2.7.4.3). Catalysed by adenylate kinase: adk.
dAMP <=> Deoxyadenosine. dAMP + H2O <=> Deoxyadenosine + Orthophosphate (R02088, EC 3.1.3.5). Catalysed by 5'/3'-nucleotidase: surE.
Adenosine <=> Adenine. Adenosine + Orthophosphate <=> Adenine + alpha-D-Ribose 1-phosphate (R01561, EC 2.4.2.1). Catalysed by purine-nucleoside/S-methyl-5'-thioadenosine phosphorylase / adenosine deaminase: CTRC342_00295.
Xanthosine 5'-phosphate => Xanthosine. Xanthosine 5'-phosphate + H2O <=> Xanthosine + Orthophosphate (R02719, EC 3.1.3.5). Catalysed by 5'/3'-nucleotidase: surE.
dGTP => dGMP. dGTP + H2O <=> dGMP + Diphosphate (R01855, EC 3.6.1.-). Catalysed by XTP/dITP diphosphohydrolase: CTRC342_03235.
dGMP <=> Deoxyguanosine. dGMP + H2O <=> Deoxyguanosine + Orthophosphate (R01968, EC 3.1.3.5). Catalysed by 5'/3'-nucleotidase: surE.
dGMP <=> dGDP. ATP + dGMP <=> ADP + dGDP (R02090, EC 2.7.4.8). Catalysed by guanylate kinase: gmk.
dZMP => dZDP. dZMP + ATP <=> dZDP + ADP (R12852, EC 2.7.4.8). Catalysed by guanylate kinase: gmk.
dZDP => dZTP. dZDP + ATP <=> dZTP + ADP (R12853, EC 2.7.4.6). Catalysed by nucleoside-diphosphate kinase: ndk.
IDP <=> ITP. ATP + IDP <=> ADP + ITP (R00722, EC 2.7.4.6). Catalysed by nucleoside-diphosphate kinase: ndk.
ITP => IMP. ITP + H2O <=> IMP + Diphosphate (R00720, EC 3.6.1.66). Catalysed by XTP/dITP diphosphohydrolase: CTRC342_03235.
XTP => Xanthosine 5'-phosphate. XTP + H2O <=> Xanthosine 5'-phosphate + Diphosphate (R02720, EC 3.6.1.66). Catalysed by XTP/dITP diphosphohydrolase: CTRC342_03235.
dIDP <=> dITP. ATP + dIDP <=> ADP + dITP (R03530, EC 2.7.4.6). Catalysed by nucleoside-diphosphate kinase: ndk.
dITP => 2'-Deoxyinosine 5'-phosphate. dITP + H2O <=> 2'-Deoxyinosine 5'-phosphate + Diphosphate (R03531, EC 3.6.1.66). Catalysed by XTP/dITP diphosphohydrolase: CTRC342_03235.
3'-AMP => Adenosine. 3'-AMP + H2O <=> Adenosine + Orthophosphate (R01562, EC 3.1.3.6). Catalysed by 5'/3'-nucleotidase: surE.
Guanosine 3'-phosphate => Guanosine. Guanosine 3'-phosphate + H2O <=> Guanosine + Orthophosphate (R02148, EC 3.1.3.6). Catalysed by 5'/3'-nucleotidase: surE.

[Modules complete in this genome]
Deoxyribonucleotide biosynthesis, ADP/GDP/CDP/UDP => dATP/dGTP/dCTP/dUTP (M00053)
